# Cardiolipin Biosynthesis CL(12:0/12:0/22:0/22:1(11Z)) (SMP0005292, PW006090)

Organism: Saccharomyces cerevisiae
Category: Metabolic

## Summary
The biosynthesis of cardiolipin (CL) begins in the endoplasmic reticulum. Glycerone phosphate interacts with an NADPH resulting in the release of NADP and glycerol 3-phosphate. Glycerol 3-phosphate reacts with glycerol-3-phosphate O-acyltransferase resulting in the release of 1-acyl-sn-glycerol 3-phosphate (lysophosphatidic acid or LysoPA). The resulting compound reacts with an acyl-CoA via lysophosphatidate acyltransferase, resulting in the release of a phosphatidic acid (PA or 1,2-diacyl-sn-glycerol 3-phosphate). Phosphatidic acid is transported to the mitochondrial outer membrane. Once in, it gets transported into the mitochondrial inner membrane. The phosphatidic acid reacts with cytidine triphosphate through a phosphatidate cytidyltransferase resulting in the release of a CDP-diacylglycerol (CDP-DG). The resulting compound reacts with a glycerol 3-phosphate through a CDP-diacylglycerol-glycerol-3-phosphate 3-phosphatidyltransferase resulting in the release of cytidine monophosphate and phosphatidylglycerophosphate (PGP). PGP reacts with phosphatidylglycerophosphatase GEP4 resulting in the release of phosphatidylglycerol (PG). PG reacts with a CDP-DG through a cardiolipin synthase resulting in the release of CL and cytidine monophosphate. Cardiolipin remodelling begins with the removal of an acyl chain to form 1-monolysocardiolipin (1-MLCL) via the lipase Cld1p. This is followed by the enzyme Taz1p transferring an acyl chain from a phospholipid (e.g. phosphatidylcholine) to reform cardiolipin.

## Reactions and transport
1. Hydrogen Ion + Glycerone phosphate + NADPH => NADP + Glycerol 3-phosphate
2. (2E)-Hexadecenoyl-CoA + Glycerol 3-phosphate => Coenzyme A + 1-palmitoylglycerol 3-phosphate; catalyst: Glycerol-3-phosphate O-acyltransferase (GPT2, SCT1)
3. Palmityl-CoA + 1-palmitoylglycerol 3-phosphate => Coenzyme A + PA(12:0/12:0); catalyst: oleoyl-CoA: lysophosphatidate acyltransferase (LOA1, ALE1, TGL4, SLC1, TGL5)
4. Transport: PA(12:0/12:0) [Endoplasmic Reticulum] => PA(12:0/12:0) [Mitochondrial Outer Membrane]; transporter: ERMES COMPLEX (MMM1, MDM12, MDM10, MDM34)
5. Transport: PA(12:0/12:0) [Mitochondrial Outer Membrane] => PA(12:0/12:0) [Inner Membrane]; transporter: Ups1/Mdm35p heterodimer (UPS1, MDM35)
6. Cytidine triphosphate + Hydrogen Ion + PA(12:0/12:0) => CDP-DG(12:0/12:0) + Pyrophosphate; catalyst: Phosphatidate cytidylyltransferase (CDS1, TAM41); EC 2.7.7.41
7. CDP-DG(12:0/12:0) + Glycerol 3-phosphate => Cytidine monophosphate + PGP(12:0/12:0) + Hydrogen Ion; catalyst: CDP-diacylglycerol--glycerol-3-phosphate 3-phosphatidyltransferase (PGS1); EC 2.7.8.5
8. Water + PGP(12:0/12:0) => PG(12:0/12:0) + Phosphate; catalyst: Phosphatidylglycerophosphatase GEP4, mitochondrial (GEP4); EC 3.1.3.27
9. PG(12:0/12:0) + CDP-DG(16:0/16:0) => Cytidine monophosphate + Hydrogen Ion + CL(12:0/12:0/22:0/22:1(11Z)); catalyst: Cardiolipin synthase (CMP-forming) (CRD1); EC 2.7.8.41
10. CL(12:0/12:0/22:0/22:1(11Z)) => CL(12:0/12:0/22:0/22:1(11Z)) (the change is not specified)
11. CL(12:0/12:0/22:0/22:1(11Z)) => 1-MLCL(0:0/12:0/12:0/22:0); catalyst: lipase Cldp1 (CENPK1137D_3078)
12. 1-MLCL(0:0/12:0/12:0/22:0) => 2-MLCL(12:0/12:0/22:0/0:0)
13. 2-MLCL(12:0/12:0/22:0/0:0) => 2-MLCL(12:0/12:0/22:0/0:0) (the change is not specified)
14. 2-MLCL(12:0/12:0/22:0/0:0) => CL(12:0/12:0/22:0/22:1(11Z)); catalyst: transacylase Taz1p (CENPK1137D_1833)

## Proteins
Glycerol-3-phosphate O-acyltransferase 2 (GPT2, P36148); Glycerol-3-phosphate O-acyltransferase 1 (SCT1, P32784); acyl-CoA:lyso-phospholipid acyltransferase (ALE1, Q08548); Probable 1-acyl-sn-glycerol-3-phosphate acyltransferase (SLC1, P33333); Lipase 4 (TGL4, P36165); Lysophosphatidic acid:oleoyl-CoA acyltransferase 1 (LOA1, Q06508); Lipase 5 (TGL5, Q12043); CDP-diacylglycerol--glycerol-3-phosphate 3-phosphatidyltransferase (PGS1, P25578); Phosphatidate cytidylyltransferase, mitochondrial (TAM41, P53230); Phosphatidylglycerophosphatase GEP4, mitochondrial (GEP4, P38812); Protein UPS1, mitochondrial (UPS1, Q05776); Mitochondrial distribution and morphology protein 34 (MDM34, P53083); Phosphatidate cytidylyltransferase (CDS1, P38221); Mitochondrial distribution and morphology protein 35 (MDM35, O60200); Maintenance of mitochondrial morphology protein 1 (MMM1, P41800); Mitochondrial distribution and morphology protein 10 (MDM10, P18409); Mitochondrial distribution and morphology protein 12 (MDM12, Q92328); Cardiolipin synthase (CMP-forming) (CRD1, Q07560); lipase Cldp1 (CENPK1137D_3078, N1P9W4); transacylase Taz1p (CENPK1137D_1833, N1NWI7)

## Metabolites
(2E)-Hexadecenoyl-CoA; 1-MLCL(0:0/12:0/12:0/22:0); 1-palmitoylglycerol 3-phosphate; 2-MLCL(12:0/12:0/22:0/0:0); CDP-DG(12:0/12:0); CDP-DG(16:0/16:0); CL(12:0/12:0/22:0/22:1(11Z)); Coenzyme A; Cytidine monophosphate; Cytidine triphosphate; Glycerol 3-phosphate; Glycerone phosphate; Hydrogen Ion; NADP; NADPH; PA(12:0/12:0); PG(12:0/12:0); PGP(12:0/12:0); Palmityl-CoA; Phosphate; Pyrophosphate; Water